Path2Models BMID000000141738: genome-scale metabolic model of Xanthomonas axonopodis pv. citri (strain 306)
Generated automatically from KEGG and MetaCyc with the SuBliMinaL Toolbox for the Path2Models project (PMID 24180668). The file also holds 2243 placeholder transport steps without genes, one for each metabolite, which are not listed.

The model has 2258 reactions, 4420 metabolites and 1764 genes. Metabolites by compartment: intracellular 2194, extracellular 2193, biomass 33.
The model assigns no subsystems; reactions are grouped by the KEGG pathway of their KEGG reaction, so a group may be only a fragment of its pathway. Arrows are two-way because the pipeline did not curate directions.

Subsystems (reactions, genes):
- Reactions with no subsystem: 903, 656
- Purine metabolism: 97, 112
- Pyrimidine metabolism: 65, 71
- Arginine and proline metabolism: 55, 73
- Porphyrin and chlorophyll metabolism: 46, 51
- Glycolysis / Gluconeogenesis: 45, 74
- Pyruvate metabolism: 42, 66
- Cysteine and methionine metabolism: 41, 51
- Glycine, serine and threonine metabolism: 37, 66
- Fatty acid degradation: 34, 29
- Pentose phosphate pathway: 32, 52
- Starch and sucrose metabolism: 32, 59
- Amino sugar and nucleotide sugar metabolism: 32, 48
- Phenylalanine, tyrosine and tryptophan biosynthesis: 32, 45
- Carbon fixation pathways in prokaryotes: 30, 63
- Fatty acid biosynthesis: 30, 26
- Methane metabolism: 29, 55
- Glycerophospholipid metabolism: 29, 45
- Folate biosynthesis: 29, 27
- Butanoate metabolism: 28, 42
- Aminobenzoate degradation: 28, 29
- Alanine, aspartate and glutamate metabolism: 28, 50
- Valine, leucine and isoleucine degradation: 27, 35
- Tryptophan metabolism: 27, 34
- Benzoate degradation: 27, 41
- One carbon pool by folate: 27, 30
- Citrate cycle (TCA cycle): 26, 40
- Glyoxylate and dicarboxylate metabolism: 25, 57
- Fatty acid elongation: 25, 12
- Valine, leucine and isoleucine biosynthesis: 24, 26
- Phenylalanine metabolism: 24, 33
- Aminoacyl-tRNA biosynthesis: 24, 48
- Tyrosine metabolism: 23, 30
- Nicotinate and nicotinamide metabolism: 23, 30
- Ubiquinone and other terpenoid-quinone biosynthesis: 22, 20
- Pantothenate and CoA biosynthesis: 22, 30
- Histidine metabolism: 22, 37
- Galactose metabolism: 20, 29
- Glutathione metabolism: 20, 44
- Carbon fixation in photosynthetic organisms: 19, 25
- Fructose and mannose metabolism: 19, 25
- Propanoate metabolism: 18, 24
- Toluene degradation: 18, 9
- Vitamin B6 metabolism: 18, 13
- Lysine biosynthesis: 17, 30
- Pentose and glucuronate interconversions: 16, 28
- Terpenoid backbone biosynthesis: 16, 24
- Biotin metabolism: 16, 20
- Sulfur metabolism: 15, 23
- Chlorocyclohexane and chlorobenzene degradation: 15, 6
- Peptidoglycan biosynthesis: 14, 22
- Riboflavin metabolism: 14, 22
- beta-Alanine metabolism: 13, 15
- Lipopolysaccharide biosynthesis: 13, 24
- Biosynthesis of unsaturated fatty acids: 12, 17
- alpha-Linolenic acid metabolism: 12, 13
- Chloroalkane and chloroalkene degradation: 12, 13
- Geraniol degradation: 11, 7
- Selenocompound metabolism: 11, 13
- Inositol phosphate metabolism: 10, 15
- Cyanoamino acid metabolism: 10, 25
- Thiamine metabolism: 10, 10
- Lysine degradation: 9, 17
- Glycerolipid metabolism: 9, 15
- Xylene degradation: 9, 8
- Nitrogen metabolism: 8, 25
- Styrene degradation: 8, 14
- Dioxin degradation: 8, 7
- Steroid degradation: 8, 2
- Streptomycin biosynthesis: 7, 14
- Ascorbate and aldarate metabolism: 6, 17
- Taurine and hypotaurine metabolism: 6, 11
- D-Glutamine and D-glutamate metabolism: 6, 18
- C5-Branched dibasic acid metabolism: 6, 10
- Tropane, piperidine and pyridine alkaloid biosynthesis: 6, 8
- Polycyclic aromatic hydrocarbon degradation: 6, 11
- Ether lipid metabolism: 6, 3
- Bisphenol degradation: 5, 3
- Limonene and pinene degradation: 5, 6
- Phenylpropanoid biosynthesis: 5, 6
- Synthesis and degradation of ketone bodies: 4, 8
- Glucosinolate biosynthesis: 4, 5
- Polyketide sugar unit biosynthesis: 4, 8
- Arachidonic acid metabolism: 4, 7
- Sphingolipid metabolism: 4, 5
- Lipoic acid metabolism: 4, 2
- Caprolactam degradation: 4, 7
- Glycosaminoglycan degradation: 4, 2
- Penicillin and cephalosporin biosynthesis: 3, 9
- Atrazine degradation: 3, 3
- Isoquinoline alkaloid biosynthesis: 3, 6
- Butirosin and neomycin biosynthesis: 3, 7
- Linoleic acid metabolism: 3, 5
- Nitrotoluene degradation: 3, 1
- Retinol metabolism: 3, 8
- Novobiocin biosynthesis: 2, 7
- Fluorobenzoate degradation: 2, 1
- Phosphonate and phosphinate metabolism: 2, 3
- D-Alanine metabolism: 2, 5
- Naphthalene degradation: 2, 3
- Ethylbenzene degradation: 2, 2
- Glycosphingolipid biosynthesis - ganglio series: 2, 1
- Monoterpenoid biosynthesis: 2, 0
- Steroid hormone biosynthesis: 2, 1
- Benzoxazinoid biosynthesis: 1, 3
- Biosynthesis of vancomycin group antibiotics: 1, 2
- Tetracycline biosynthesis: 1, 4
- Aflatoxin biosynthesis: 1, 4
- Biosynthesis of type II polyketide products: 1, 2
- Zeatin biosynthesis: 1, 1
- N-Glycan biosynthesis: 1, 1
- Stilbenoid, diarylheptanoid and gingerol biosynthesis: 1, 1
- Biosynthesis of ansamycins: 1, 1
- Drug metabolism - other enzymes: 1, 1

Biomass reaction BIOMASS_REACTION: glycine + L-tyrosine zwitterion + L-aspartate(1-) + L-lysinium(1+) + L-threonine zwitterion + L-isoleucine zwitterion + L-leucine zwitterion + L-valine zwitterion + L-argininium(1+) + L-asparagine zwitterion + glutamate(1-) + L-glutamine zwitterion + L-proline + L-histidine zwitterion + L-alanine zwitterion + L-serine + L-cysteine zwitterion + L-methionine zwitterion + L-phenylalanine + L-tryptophan zwitterion + AMP + GMP(3-) + CMP + UMP(2-) + dAMP + dGMP(2-) + dCMP(2-) + dTMP + glycogen + ATP => ADP + phosphate + biomass